Threonine and Lysine Metabolism in an organism that the file does not name
Subsystem of OptFlux repository model iLB1027_lipid, a genome-scale metabolic model of an organism that the file does not name. It holds 6 reactions and 6 genes.
The model file names no subsystems; reactions are grouped by the subsystem or pathway that their identifiers have in BiGG, VMH, KEGG or MetaCyc, so a group may be only a fragment of its pathway.

1. homoserine kinase, EC 2.7.1.39
   L-Homoserine + ATP -> H+ + ADP + O-Phospho-L-homoserine  (chloroplast)
   Genes: G_304242

2. threonine synthase, EC 4.2.3.1
   H2O + O-Phospho-L-homoserine -> L-Threonine + Phosphate  (chloroplast)
   Genes: G_310076

3. threonine synthase, EC 4.2.3.1
   O-Phospho-L-homoserine + H2O -> Phosphate + L-Threonine  (cytoplasm)
   Genes: G_300927

4. threonine aldolase, EC 4.1.2.48, 4.1.2.5
   Glycine + Acetaldehyde <-> L-Threonine  (cytoplasm)
   Genes: G_309390

5. aspartate kinase, EC 2.7.2.4
   ATP + L-Aspartate -> ADP + 4-Phospho-L-aspartate  (cytoplasm)
   Genes: G_306602

6. Aspartate kinase, EC 2.7.2.4
   L-Aspartate + ATP -> 4-Phospho-L-aspartate + ADP  (chloroplast)
   Genes: G_306602 or G_306579

Genes: G_304242, G_310076, G_300927, G_306602, G_306579, G_309390